One subsystem of 2702.94 (emmamglass/Gardnerella_Pangenome), a genome-scale metabolic model of Gardnerella vaginalis: 12 reactions and 15 genes.
The model file names no subsystems; reactions are grouped by the subsystem or pathway that their identifiers have in BiGG, VMH, KEGG or MetaCyc, so a group may be only a fragment of its pathway.
Identifiers like dor:Desor_4581 are KEGG genes, often of other species, which seem to stand in for this genome's matching genes.

1. 2-Aminoadipic Aminotransferase, EC 2.6.1.39
   L-2-Aminoadipate + 2-Oxoglutarate ⇌ 2-Oxoadipate + L-Glutamate  (cytosol)
   Genes: dor:Desor_4581 or bast:BAST_1683

2. N-Succinyl-L-2,6-Diaminoheptanedioate:2-Oxoglutarate Amino-Transferase, EC 2.6.1.17
   2-Oxoglutarate + N-Succinyl-L-2,6-diaminopimelate ⇌ N-Succinyl-L-2-amino-6-oxopimelate + L-Glutamate  (cytosol)
   Genes: bado:BBMN23_1061

3. Acetyl-L,L-diaminopimelate aminotransferase, EC 2.6.1.-
   N-acetyl-LL-2,6-diaminopimelate + 2-Oxoglutarate ⇌ L-2-Acetamido-6-oxopimelate + L-Glutamate  (cytosol)
   Genes: btp:D805_0525

4. Succinyl-Coa:2,3,4,5-Tetrahydropyridine-2,6-Dicarboxylate N-Succinyltransferase, EC 2.3.1.117
   tetrahydrodipicolinate + H2O + Succinyl-CoA ⇌ N-Succinyl-L-2-amino-6-oxopimelate + CoA  (cytosol)
   Genes: bla:BLA_1073

5. N-Succinyl-LL-2,6-diaminoheptanedioate amidohydrolase, EC 3.5.1.18
   N-Succinyl-L-2,6-diaminopimelate + H2O ⇌ LL-2,6-Diaminopimelate + Succinate  (cytosol)
   Genes: smn:SMA_1759 or bbp:BBPR_0249 or esi:Exig_2984

6. DAPE, EC 5.1.1.7
   LL-2,6-Diaminopimelate ⇌ meso-2,6-Diaminopimelate  (cytosol)
   Genes: btp:D805_0533

7. DAP-decarboxylase, EC 4.1.1.20
   meso-2,6-Diaminopimelate + H+ → L-Lysine + CO2  (cytosol)
   Genes: blo:BL1273

8. meso-2,6-diaminoheptanedioate:NADP+ oxidoreductase (deaminating), EC 1.4.1.16
   H2O + NADP + meso-2,6-Diaminopimelate ⇌ L-2-Amino-6-oxopimelate + NADPH + NH3 + H+  (cytosol)
   Genes: tpyo:X956_00505

9. Udp-N-Acetylmuramoyl-L-Alanyl-D-Glutamate:(L)-Meso-2,6-Diaminoheptanedioate Gamma-Ligase (Adp-Forming), EC 6.3.2.13
   ATP + meso-2,6-Diaminopimelate + UDP-N-acetylmuramoyl-L-alanyl-D-glutamate → UDP-N-acetylmuramoyl-L-alanyl-D-gamma-glutamyl-meso-2-6-diaminopimelate + ADP + Phosphate + H+  (cytosol)
   Genes: bka:AH68_07330

10. UDP-N-acetylmuramoyl-L-alanyl-D-glutamyl-meso-2,6-diaminopimeloyl-D-alanyl-D-alanine synthetase, EC 6.3.2.10, 6.3.2.15
   Ala-Ala + UDP-N-acetylmuramoyl-L-alanyl-D-gamma-glutamyl-meso-2-6-diaminopimelate + ATP ⇌ UDP-N-acetylmuramoyl-L-alanyl-D-glutamyl-6-carboxy-L-lysyl-D-alanyl- D-alanine + ADP + Phosphate + H+  (cytosol)
   Genes: slac:SKTS_14590 or pdo:PSDT_0634

11. (S)-2,3,4,5-tetrahydropyridine-2,6-dicarboxylate:NAD(P)+ oxidoreductase, EC 1.3.1.26
   NAD + tetrahydrodipicolinate ⇌ Dihydrodipicolinate + NADH + H+  (cytosol)
   Genes: btp:D805_0468

12. (S)-2,3,4,5-tetrahydropyridine-2,6-dicarboxylate:NAD(P)+ oxidoreductase, EC 1.3.1.26
   NADP + tetrahydrodipicolinate ⇌ NADPH + H+ + Dihydrodipicolinate  (cytosol)
   Genes: btp:D805_0468

Genes: dor:Desor_4581, bast:BAST_1683, slac:SKTS_14590, pdo:PSDT_0634, blo:BL1273, smn:SMA_1759, bbp:BBPR_0249, esi:Exig_2984, tpyo:X956_00505, btp:D805_0533, bado:BBMN23_1061, bla:BLA_1073, bka:AH68_07330, btp:D805_0468, btp:D805_0525

Subsystem: Lysine biosynthesis